One subsystem of Gut microbiome atlas model msp_0823, a genome-scale metabolic model of [Ruminococcus] sp. CAG:724 (metagenomic species pangenome msp_0823): 8 reactions.
The model file names no subsystems; reactions are grouped by the subsystem or pathway that their identifiers have in BiGG, VMH, KEGG or MetaCyc, so a group may be only a fragment of its pathway.

1. UDP-N-acetylmuramoyl-L-alanyl-D-glutamyl-L-lysine:alanyl-D-alanine, EC 6.3.2.10
   ATP + Ala-Ala + UDP-N-acetylmuramoyl-L-alanyl-D-glutamyl-L-lysine => ADP + Phosphate + H+ + UDP-N-acetylmuramoyl-L-alanyl-D-glutamyl-L-lysyl-D-alanyl-D-alanine  (cytosol)

2. UDP-N-acetylmuramoyl-L-alanyl-D-glutamyl-L-lysine:alanyl-D-alanine, EC 6.3.2.10
   ATP + Ala-Ala + UDP-N-acetylmuramoyl-L-alanyl-gamma-D-glutamyl-L-lysine => ADP + Phosphate + H+ + UDPMurAc(oyl-L-Ala-D-gamma-Glu-L-Lys-D-Ala-D-Ala)  (cytosol)

3. UDPMurAc(oyl-L-Ala-D-gamma-Glu-L-Lys-D-Ala-D-Ala):undecaprenyl-, EC 2.7.8.13
   Undecaprenylphosphate + UDPMurAc(oyl-L-Ala-D-gamma-Glu-L-Lys-D-Ala-D-Ala) <=> UMP + MurAc(oyl-L-Ala-D-gamma-Glu-L-Lys-D-Ala-D-Ala)-diphospho- undecaprenol  (cytosol)

4. UDPMurAc(oyl-L-Ala-D-gamma-Glu-L-Lys-D-Ala-D-Ala):undecaprenyl-, EC 2.7.8.13
   Undecaprenylphosphate + UDP-N-acetylmuramoyl-L-alanyl-D-glutamyl-6-carboxy-L-lysyl-D-alanyl- D-alanine <=> UMP + Undecaprenyl-diphospho-N-acetylmuramoyl-L-alanyl-D-glutamyl-meso-2-6-diaminopimeloyl-D-alanyl-D-alanine  (cytosol)

5. UDP-N-acetylglucosamine-N-acetylmuramyl-(pentapeptide)pyrophosphoryl-undecaprenol N-acetylglucosamine transferase, EC 2.4.1.227
   UDP-N-acetylglucosamine + Undecaprenyl-diphospho-N-acetylmuramoyl-L-alanyl-D-glutamyl-meso-2-6-diaminopimeloyl-D-alanyl-D-alanine <=> UDP + Undecaprenyl-diphospho-N-acetylmuramoyl--N-acetylglucosamine-L-ala-D-glu-meso-2-6-diaminopimeloyl-D-ala-D-ala  (cytosol)

6. UDP-N-acetylglucosamine-N-acetylmuramyl-(pentapeptide)pyrophosphoryl-undecaprenol N-acetylglucosamine transferase, EC 2.4.1.227
   UDP-N-acetylglucosamine + MurAc(oyl-L-Ala-D-gamma-Glu-L-Lys-D-Ala-D-Ala)-diphospho- undecaprenol <=> UDP + Undecaprenyl-diphospho-N-acetylmuramoyl-(N-acetylglucosamine)-L-alanyl-gamma-D-glutamyl-L-lysyl-D-alanyl-D-alanine  (cytosol)

7. Undecaprenyl-diphospho-N-acetylmuramoyl-(N-acetylglucosamine)-, EC 6.3.1.2
   ATP + NH3 + Undecaprenyl-diphospho-N-acetylmuramoyl-(N-acetylglucosamine)-L-alanyl-gamma-D-glutamyl-L-lysyl-D-alanyl-D-alanine => ADP + Phosphate + H+ + Undecaprenyl-diphospho-N-acetylmuramoyl-(N-acetylglucosamine)-L-alanyl-D-isoglutaminyl-L-lysyl-D-alanyl-D-alanine  (cytosol)

8. Undecaprenyl-diphosphate phosphohydrolase, EC 3.6.1.27
   H2O + Bactoprenyl diphosphate => Phosphate + H+ + Undecaprenylphosphate  (cytosol)

Subsystem: Peptidoglycan biosynthesis